Tryptophan Metabolism in Homo sapiens
Subsystem of S1SBMLmodel (Ilchaffurin/Cobrapy_analysis_internship), a genome-scale metabolic model of Homo sapiens. It holds 11 reactions and 8 genes.

1. TRPO2 L-Tryptophan + Oxygen --> L-Formylkynurenine, EC 1.13.11.11, 1.13.11.52
   Oxygen + L-Tryptophan => L-Formylkynurenine  (cytosol)
   Genes: TDO2 or IDO1

2. FKYNH L-Formylkynurenine + H2O --> Formate + L-Kynurenine, EC 3.5.1.9
   H2O + L-Formylkynurenine => H + Formate + L-Kynurenine  (cytosol)
   Genes: AFMID

3. KYN3OX L-Kynurenine + Oxygen + NADPH + H+ --> 3-Hydroxy-L-kynurenine + NADP+ + H2O, EC 1.14.13.9
   Oxygen + H + NADPH + L-Kynurenine => H2O + NADP + 3-Hydroxy-L-kynurenine  (cytosol)
   Genes: KMO

4. HKYNH 3-Hydroxy-L-kynurenine + H2O --> 3-Hydroxyanthranilate + L-Alanine, EC 3.7.1.3
   H2O + 3-Hydroxy-L-kynurenine <=> 3-Hydroxyanthranilate + L-Alanine  (cytosol)
   Genes: KYNU

5. 3HAO 3-Hydroxyanthranilate + Oxygen --> 2-Amino-3-carboxymuconate semialdehyde, EC 1.13.11.6
   Oxygen + 3-Hydroxyanthranilate => H + 2-Amino-3-carboxymuconate semialdehyde  (cytosol)
   Genes: HAAO

6. PCLAD 2-Amino-3-carboxymuconate semialdehyde --> 2-Aminomuconate semialdehyde + CO2, EC 4.1.1.45
   H + 2-Amino-3-carboxymuconate semialdehyde => CO2 + 2-Aminomuconate semialdehyde  (cytosol)
   Genes: ACMSD

7. r0645 2-Aminomuconate semialdehyde + NAD+ + H2O --> 2-Aminomuconate + H+ + NADH, EC 1.2.1.32
   H2O + NAD + 2-Aminomuconate semialdehyde => 2 H + NADH + 2-Aminomuconate  (cytosol)
   Genes: unknown gene

8. AMCOXO 2-Aminomuconate + NADPH + H+ + H2O --> 2-Oxoadipate + Ammonia + NADP+, EC 1.5.1.-
   H2O + H + NADPH + 2-Aminomuconate => Ammonia + NADP + 2-Oxoadipate  (cytosol)
   Genes: unknown gene

9. 2OXOADPTmB MitoCore oxodicarboxylate carrier (ODC) - oxoadipate (in) for oxoglutarate (out)
   2-Oxoglutarate [mitochondrion] + 2-Oxoadipate [cytosol] + H [cytosol] + Proton Motive Force [cytosol] => 2-Oxoglutarate [cytosol] + 2-Oxoadipate [mitochondrion] + H [mitochondrion] + Proton Motive Force [mitochondrion]
   Genes: SLC25A21

10. 2OXOADPTmC MitoCore oxodicarboxylate carrier (ODC) reverse - oxoadipate (out) for oxoglutarate (in)
   2-Oxoglutarate [cytosol] + 2-Oxoadipate [mitochondrion] + H [cytosol] + Proton Motive Force [cytosol] => 2-Oxoglutarate [mitochondrion] + 2-Oxoadipate [cytosol] + H [mitochondrion] + Proton Motive Force [mitochondrion]
   Genes: SLC25A21

11. AMCOXO2 MitoCore 2-Aminomuconate + NADH + H+ + H2O --> 2-Oxoadipate + NH3 + NAD+, EC 1.5.1.-
   H2O + H + NADH + 2-Aminomuconate => Ammonia + NAD + 2-Oxoadipate  (cytosol)
   Genes: unknown gene